One subsystem of Path2Models BMID000000140947, a genome-scale metabolic model of Francisella tularensis subsp. mediasiatica (strain FSC147): 2 reactions and 1 gene.
The model assigns no subsystems; reactions are grouped by the KEGG pathway of their KEGG reaction, so a group may be only a fragment of its pathway. Arrows are two-way because the pipeline did not curate directions.

1. retinol:NAD+ oxidoreductase, EC 1.1.1.1, 1.1.1.105
   H(+) + NADH(2-) + retinal <=> all-trans-retinol + NAD(+)  (intracellular)
   Genes: FTM_0472

2. retinol: NADP+ oxidoreductase, EC 1.1.1.-, 1.1.1.105, 1.1.1.300
   H(+) + retinal + NADPH <=> all-trans-retinol + NADP(+)  (intracellular)
   Genes: FTM_0472

Subsystem: Retinol metabolism